Pathway: Sulfur relay system - Pseudomonas sp. Lz4W
KEGG pathway pslz04122
Organism: Pseudomonas sp. Lz4W (Prokaryotes > Bacteria > other Gammaproteobacteria > Pseudomonas)
Projected from a reference pathway through KEGG orthologs, so not all of it need apply to this organism.
Only part of this genome's gene assignments is listed here.
Class: Genetic Information Processing > Folding, sorting and degradation

Ubiquitin and ubiquitin-like proteins (Ubls) are signalling messengers that control many cellular functions, such as cell proliferation, apoptosis, and DNA repair. It is suggested that Ub-protein modification evolved from prokaryotic sulfurtransfer systems. Molybdenum cofactor (Moco) and thiamin are sulfur-containing cofactors whose biosynthesis includes a key sulfur transfer step that uses unique sulfur carrier proteins, MoaD and ThiS. Ubiquitin, MoaD, and ThiS are all structurally related proteins whose C-termini are activated through adenylation by homologous E1-like enzymes. s2T biosynthesis may share similar chemistry with Moco and thiamin synthesis. In Saccharomyces cerevisiae, Urm1 and Uba4 function as part of a ubl protein conjugation system, though they have sequence homology to bacterial sulfur-transfer enzymes and the ability to function in sulfur transfer.

[Genes]
* B195_001380: sulfur carrier protein ThiS [K03154]
* B195_006665: molybdenum cofactor biosynthesis protein B [K03638; EC 2.7.7.75]
